C_beijerinckii_13821 (DriesClose/Validation-PaRMMoSaHN): pyruvate fermentation to (R)-acetoin II
Organism: an organism or community that the file does not name
7 reactions and 6 genes.

- H+ + 2 Pyruvate -> CO2 + ALCTT in the cytosol. pyruvate:pyruvate acetaldehydetransferase (decarboxylating) (EC 2.2.1.6, 4.1.3.18), encoded by (EGBHEG_04425 or EGBHEG_04925 or EGBHEG_05630 or EGBHEG_09930 or EGBHEG_23935) and EGBHEG_23960.
- ALCTT + TPP <-> Pyruvate + 2-Hydroxyethyl-ThPP in the cytosol. 2-Acetolactate pyruvate-lyase (carboxylating) (EC 2.2.1.6, 4.1.3.18), encoded by (EGBHEG_04425 or EGBHEG_04925 or EGBHEG_05630 or EGBHEG_09930 or EGBHEG_23935) and EGBHEG_23960.
- H+ + Pyruvate + TPP -> CO2 + 2-Hydroxyethyl-ThPP in the cytosol. pyruvate:thiamin diphosphate acetaldehydetransferase (decarboxylating) (EC 2.2.1.6, 4.1.3.18), encoded by (EGBHEG_04425 or EGBHEG_04925 or EGBHEG_05630 or EGBHEG_09930 or EGBHEG_23935) and EGBHEG_23960.
- 2-Hydroxyethyl-ThPP + 2-Oxobutyrate <-> TPP + 2-Aceto-2-hydroxybutanoate in the cytosol. (S)-2-Aceto-2-hydroxybutanoate pyruvate-lyase (carboxylating) (EC 2.2.1.6, 4.1.3.18), encoded by (EGBHEG_04425 or EGBHEG_04925 or EGBHEG_05630 or EGBHEG_09930 or EGBHEG_23935) and EGBHEG_23960.
- TPP + (2S)-2-hydroxy-2-methyl-3-oxobutanoate <-> Pyruvate + 2-Hydroxyethyl-ThPP in the cytosol. (S)-2-Acetolactate pyruvate-lyase (carboxylating) (EC 2.2.1.6, 4.1.3.18), encoded by (EGBHEG_04425 or EGBHEG_04925 or EGBHEG_05630 or EGBHEG_09930 or EGBHEG_23935) and EGBHEG_23960.
- H+ + Pyruvate + 2-Oxobutyrate -> CO2 + 2-Aceto-2-hydroxybutanoate in the cytosol. pyruvate:2-oxobutanoate acetaldehydetransferase (decarboxylating) (EC 2.2.1.6, 4.1.3.18), encoded by (EGBHEG_04425 or EGBHEG_04925 or EGBHEG_05630 or EGBHEG_09930 or EGBHEG_23935) and EGBHEG_23960.
- H+ + 2 Pyruvate -> CO2 + (2S)-2-hydroxy-2-methyl-3-oxobutanoate in the cytosol. pyruvate:pyruvate acetaldehydetransferase (decarboxylating) (EC 2.2.1.6, 4.1.3.18), encoded by (EGBHEG_04425 or EGBHEG_04925 or EGBHEG_05630 or EGBHEG_09930 or EGBHEG_23935) and EGBHEG_23960.